A KEGG organism pathway
Organism: Desulfohalobium retbaense (Prokaryotes > Bacteria > Thermodesulfobacteriota > Desulfohalobium)
The steps and any description are KEGG's general ones. This genome's genes are matched to them by orthology.

Reactions:
- Hydroxylamine => Nitrite. Hydroxylamine + H2O + 4 Ferricytochrome c <=> Nitrite + 4 Ferrocytochrome c + 5 H+ (R10164, EC 1.7.2.6). Catalysed by hydroxylamine dehydrogenase: Dret_1248, Dret_2383.

Name of this pathway: Nitrogen cycle - Desulfohalobium retbaense
KEGG pathway drt01310
Class: Pathway map
